Folate metabolism in Escherichia coli 1357
Subsystem of AGORA2 Escherichia coli 1357, a genome-scale metabolic model of Escherichia coli 1357, version 2.01. It holds 24 reactions and 20 genes.

- chorismate + L-glutamine => 4-amino-4-deoxychorismate + L-glutamate in the cytosol. 4-amino-4-deoxychorismate synthase (EC 2.6.1.85), encoded by 670905.3.196_22.peg or 670905.3.3623_21.peg.
- 4-amino-4-deoxychorismate => 4-Aminobenzoate + H+ + Pyruvate in the cytosol. 4-aminobenzoate synthase (EC 4.1.3.38), encoded by 670905.3.1129.peg.
- 2-Amino-4-hydroxy-6-hydroxymethyl-7,8-dihydropteridine + 4-Aminobenzoate => Dihydropteroate + H2O in the cytosol. dihydropteroate synthase (EC 2.5.1.15), encoded by ECOK1357_RS07925.
- ATP + Dihydropteroate + L-glutamate => ADP + 7,8-Dihydrofolate + H+ + phosphate in the cytosol. dihydrofolate synthase (EC 6.3.2.12), encoded by 670905.3.2287_11_19.peg.
- 7,8-Dihydrofolate + NADP+ <=> Folate + NADPH in the cytosol. dihydrofolate reductase (EC 1.5.1.3), encoded by ECOK1357_RS21175 or ECOK1357_RS01940.
- 7,8-Dihydrofolate + H+ + NADPH <=> NADP+ + 5,6,7,8-Tetrahydrofolate in the cytosol. Dihydrofolate Reductase (EC 1.5.1.3), encoded by 670905.3.4738_12.peg.
- ATP + L-glutamate + 5,6,7,8-Tetrahydrofolate => ADP + H+ + phosphate + Tetrahydrofolyl-[Glu](2) in the cytosol. TetrahydrofolateL-glutamate gamma-ligase (ADP-forming) (EC 6.3.2.17), encoded by 670905.3.2287_11_19.peg.
- 2-Amino-4-hydroxy-6-hydroxymethyl-7,8-dihydropteridine diphosphate + 4-Aminobenzoate => Dihydropteroate + Diphosphate in the cytosol. dihydropteroate synthase (EC 2.5.1.15), encoded by 670905.3.3464.peg or 670905.3.5093.peg.
- 10-Formyltetrahydrofolate + ATP + 4 L-glutamate => 10-formyltetrahydrofolate-[Glu](5) + ADP + 3 H2O + H+ + phosphate in the cytosol. Folylpolyglutamate Synthetase (10Fthf) (EC 6.3.2.17), encoded by ECOK1357_RS13270 and ECOK1357_RS13270.
- 7,8-dihydroneopterin 3-triphosphate(4-) + 3 H2O => Dihydroneopterin + 2 H+ + 3 phosphate in the cytosol. alkaline phosphatase (Dihydroneopterin) (EC 3.1.3.1), encoded by ECOK1357_RS15115.
- Dihydroneopterin => 2-Amino-4-hydroxy-6-hydroxymethyl-7,8-dihydropteridine + glycolaldehyde in the cytosol. dihydroneopterin aldolase (EC 4.1.2.25), encoded by 670905.3.3341_7.peg.
- 2-Amino-4-hydroxy-6-hydroxymethyl-7,8-dihydropteridine + ATP => 2-Amino-4-hydroxy-6-hydroxymethyl-7,8-dihydropteridine diphosphate + AMP + H+ in the cytosol. 2-amino-4-hydroxy-6-hydroxymethyldihydropteridine diphosphokinase (EC 2.7.6.3), encoded by 670905.3.4833.peg.
- meso-2,6-Diaminoheptanedioate + H2O + NADP+ <=> H+ + L-2-Amino-6-oxopimelate + NADPH + Ammonium in the cytosol. Meso-diaminopimelate D-dehydrogenase (EC 1.4.1.16), encoded by 670905.3.3088.peg.
- 7,8-dihydroneopterin 3-triphosphate(4-) + H2O => Dihydroneopterin monophosphate + H+ + Diphosphate in the cytosol. Dihydroneopterin triphosphate pyrophosphatase (EC 3.6.1.-), no gene assigned.
- Dihydroneopterin monophosphate + H2O => Dihydroneopterin + phosphate in the cytosol. Dihydroneopterin monophosphate dephosphorylase (EC 3.6.1.-), no gene assigned.
- 5-formyltetrahydrofolate(2-) + ATP => ADP + 5,10-Methenyltetrahydrofolate + phosphate in the cytosol. 5-Formethyltetrahydrofolate Cyclo-Ligase (EC 6.3.3.2), encoded by ECOK1357_RS09325.
- H2O + 5,10-Methenyltetrahydrofolate <=> 10-Formyltetrahydrofolate + H+ in the cytosol. Methenyltetrahydrofolate Cyclohydrolase (EC 3.5.4.9), encoded by ECOK1357_RS15830 and ECOK1357_RS15830.
- 10-Formyltetrahydrofolate + H2O => Formate + H+ + 5,6,7,8-Tetrahydrofolate in the cytosol. formyltetrahydrofolate deformylase (EC 3.5.1.10), encoded by ECOK1357_RS19415.
- 5,10-Methylenetetrahydrofolate + NADP+ <=> 5,10-Methenyltetrahydrofolate + NADPH in the cytosol. Methylenetetrahydrofolate Dehydrogenase (NADP) (EC 1.5.1.5), encoded by ECOK1357_RS15830 and ECOK1357_RS15830.
- 5-Methyltetrahydrofolate + NADP+ <=> 2 H+ + 5,10-Methylenetetrahydrofolate + NADPH in the cytosol. methylenetetrahydrofolate reductase NADPH2 (EC 1.5.1.20), encoded by ECOK1357_RS04355.
- GTP + H2O => Formamidopyrimidine nucleoside triphosphate in the cytosol. GTP 7, 8-8, 9-Dihydrolase (EC 3.5.4.16), encoded by ECOK1357_RS12545.
- Formamidopyrimidine nucleoside triphosphate + H2O => 2,5-Diaminopyrimidine nucleoside triphosphate + Formate + H+ in the cytosol. Formamidopyrimidine Nucleoside Triphosphate 7, 8-8, 9-Dihydrolase (EC 3.5.4.16), encoded by ECOK1357_RS12545.
- 2,5-Diaminopyrimidine nucleoside triphosphate => 2,5-Diamino-6-(5-triphosphoryl-3,4-trihydroxy-2-oxopentyl)- amino-4-oxopyrimidine in the cytosol. GTP 7, 8-8, 9-Dihydrolase (EC 3.5.4.16), encoded by ECOK1357_RS12545.
- 7,8-dihydroneopterin 3-triphosphate(4-) + H2O => 2,5-Diamino-6-(5-triphosphoryl-3,4-trihydroxy-2-oxopentyl)- amino-4-oxopyrimidine in the cytosol. 2-Amino-4-Hydroxy-6- (Erythro-1, 2, 3-Trihydroxypropyl) Dihydropteridine Triphosphate 7, 8-8, 9-Dihydrolase (EC 3.5.4.16), encoded by ECOK1357_RS12545.